Unassigned in Listeria monocytogenes
Subsystem of Listeria_monocytogenes_SLCC_2378 (opencobra/cobratoolbox), a genome-scale metabolic model of Listeria monocytogenes. It holds 3 reactions and 3 genes.

1. ATP:(R)-Glycerate 3-Phosphotransferase Ec:2.7.1.31
   ATP + D-glycerate → 3-Phospho-D-glycerate + ADP + H+  (cytosol)
   Genes: 879088.6.peg.2758 or 879088.6.peg.2859

2. Isocitrate:NADP+ Oxidoreductase (Decarboxylating) Ec:1.1.1.42
   Isocitrate + NADP+ ⇌ oxalatosuccinate(3-) + H+ + NADPH  (cytosol)
   Genes: 879088.6.peg.1588

3. Oxalosuccinate:NADP+ Oxidoreductase (Decarboxylating) Ec:1.1.1.42
   oxalatosuccinate(3-) + H+ → 2-Oxoglutarate + CO2  (cytosol)
   Genes: 879088.6.peg.1588